GCA_025147485.1 (dienerlab/2026_strain_course): IMPSYN-HIGH-HCO3
Organism: an organism or community that the file does not name
5 reactions and 3 genes.

1. N6-(1,2-dicarboxyethyl)AMP AMP-lyase (fumarate-forming) (rxn00800_c0), EC 4.3.2.2
   Adenylosuccinate ⇌ AMP + Fumarate  (cytosol)
   Genes: CP102263_1_343

2. 1-(5'-Phosphoribosyl)-5-amino-4-(N-succinocarboxamide)-imidazole AMP-lyase (rxn03136_c0), EC 4.3.2.2
   SAICAR ⇌ H+ + Fumarate + AICAR  (cytosol)
   Genes: CP102263_1_343

3. 10-Formyltetrahydrofolate:5'-phosphoribosyl-5-amino-4-imidazolecarboxamide formyltransferase (rxn03137_c0), EC 2.1.2.3
   10-Formyltetrahydrofolate + AICAR ⇌ Tetrahydrofolate + FAICAR  (cytosol)
   Genes: CP102263_1_1361

4. IMP 1,2-hydrolase (decyclizing) (rxn00832_c0), EC 3.5.4.10
   H2O + IMP ⇌ FAICAR  (cytosol)
   Genes: CP102263_1_1361

5. 1-(5-Phosphoribosyl)-5-amino-4-carboxyimidazole:L-aspartate ligase (ADP-forming) (rxn03147_c0), EC 6.3.2.6
   ATP + L-Aspartate + 5'-Phosphoribosyl-4-carboxy-5-aminoimidazole → H+ + ADP + Phosphate + SAICAR  (cytosol)
   Genes: CP102263_1_1690

Genes: CP102263_1_343, CP102263_1_1361, CP102263_1_1690